One subsystem of AGORA2 Bifidobacterium pseudocatenulatum DSM 20438, a genome-scale metabolic model of Bifidobacterium pseudocatenulatum DSM 20438, version 2.01: 9 reactions and 8 genes.

1. 4-amino-5-hydroxymethyl-2-methylpyrimidine synthetase
   5-amino-1-(5-phospho-D-ribosyl)imidazole + H2O → 4-Amino-5-hydroxymethyl-2-methylpyrimidine + glycolaldehyde + 0.5 O2 + phosphate  (cytosol)
   Genes: 547043.6.peg.1152
   MetaNetX MNXR80464

2. hydroxymethylpyrimidine kinase (ATP), EC 2.7.1.49
   4-Amino-5-hydroxymethyl-2-methylpyrimidine + ATP → 4-Amino-2-methyl-5-phosphomethylpyrimidine + ADP + H+  (cytosol)
   Genes: 547043.6.peg.691
   MetaNetX MNXR2985

3. phosphomethylpyrimidine kinase, EC 2.7.4.7
   4-Amino-2-methyl-5-phosphomethylpyrimidine + ATP → 2-Methyl-4-amino-5-hydroxymethylpyrimidine diphosphate + ADP  (cytosol)
   Genes: 547043.6.peg.691
   MetaNetX MNXR69768

4. thiamine-phosphate diphosphorylase, EC 2.5.1.3
   2-Methyl-4-amino-5-hydroxymethylpyrimidine diphosphate + 4-Methyl-5-(2-phosphoethyl)-thiazole + H+ → Diphosphate + Thiamin monophosphate  (cytosol)
   Genes: 547043.6.peg.1152 or 547043.6.peg.690
   MetaNetX MNXR55960

5. 4-amino-2-methyl-5-phosphomethylpyrimidine synthetase
   5-amino-1-(5-phospho-D-ribosyl)imidazole + H2O + NAD+ → 4-Amino-2-methyl-5-phosphomethylpyrimidine + 2 Formate + 3 H+ + NADH  (cytosol)
   Genes: 547043.6.peg.1152
   MetaNetX MNXR68362

6. thiazole phosphate synthesis
   ATP + L-cysteine + 1-deoxy-D-xylulose 5-phosphate + L-tyrosine → 4-Hydroxy-benzyl alcohol + 4-Methyl-5-(2-phosphoethyl)-thiazole + L-alanine + AMP + CO2 + H2O + H+ + Diphosphate  (cytosol)
   Genes: 547043.6.peg.1564
   MetaNetX MNXR69971

7. Thiamin Pyrophosphokinase (Ec 2.7.6.2)
   ATP + Thiamin → AMP + H+ + Thiamine diphosphate  (cytosol)
   Genes: 547043.6.peg.610
   KEGG R00619; MetaNetX MNXR104886

8. thiaminase, EC 3.5.99.2
   H2O + Thiamin → 4-Amino-5-hydroxymethyl-2-methylpyrimidine + 4-Methyl-5-(2-hydroxyethyl)-thiazole + H+  (cytosol)
   Genes: 547043.6.peg.1364 or 547043.6.peg.1734
   MetaNetX MNXR5106

9. hydroxyethylthiazole kinase, EC 2.7.1.50
   4-Methyl-5-(2-hydroxyethyl)-thiazole + ATP → 4-Methyl-5-(2-phosphoethyl)-thiazole + ADP + H+  (cytosol)
   Genes: 547043.6.peg.689
   MetaNetX MNXR2946

Subsystem: Thiamine metabolism